fatty acid alpha-oxidation II in an organism or community that the file does not name
Subsystem of L_lactis_310 (DriesClose/Validation-PaRMMoSaHN), a genome-scale metabolic model of an organism or community that the file does not name. It holds 57 reactions and 2 genes.

- H2O + NADP + 2,5-Dioxopentanoate <-> 2 H+ + 2-Oxoglutarate + NADPH in the cytosol. 2,5-dioxopentanoate:NADP+ 5-oxidoreductase (EC 1.2.1.3, 1.1.1.70), encoded by MAHDIM_12250. KEGG R00264; MetaNetX MNXR106443.
- H2O + NAD + Acetaldehyde -> 2 H+ + NADH + Acetate in the cytosol. Acetaldehyde:NAD+ oxidoreductase (EC 1.2.1.3, 1.1.1.70), encoded by MAHDIM_12250. KEGG R00710; MetaNetX MNXR95749.
- 2 H+ + NADH + beta-Alanine <-> H2O + NAD + 3-Aminopropanal in the cytosol. 3-aminopropanal:NAD+ oxidoreductase (EC 1.2.1.3, 1.1.1.70), encoded by MAHDIM_12250. KEGG R00904; MetaNetX MNXR95748.
- ATP + CoA + Butyrate -> PPi + H+ + AMP + Butyryl-CoA in the cytosol. Butanoate:CoA ligase (AMP-forming) (EC 6.2.1.2, 6.2.1.3), encoded by MAHDIM_04390. KEGG R01176; MetaNetX MNXR106852.
- ATP + CoA + Palmitate -> PPi + H+ + AMP + Palmitoyl-CoA in the cytosol. Palmitate:CoA ligase (AMP-forming) (EC 6.2.1.2, 6.2.1.3), encoded by MAHDIM_04390. KEGG R01280; MetaNetX MNXR99153.
- H2O + NAD + D-Glyceraldehyde -> 2 H+ + NADH + Glycerate in the cytosol. D-Glyceraldehyde:NAD+ oxidoreductase (EC 1.2.1.3, 1.1.1.70), encoded by MAHDIM_12250. KEGG R01752; MetaNetX MNXR100310.
- H2O + NADP + 4-Aminobutanal -> 2 H+ + NADPH + GABA in the cytosol. 4-Aminobutyraldehyde:NAD+ oxidoreductase (EC 1.2.1.3, 1.1.1.70), encoded by MAHDIM_12250. KEGG R01986; MetaNetX MNXR94991.
- H2O + NAD + 4-Aminobutanal -> 2 H+ + NADH + GABA in the cytosol. 4-aminobutanal:NAD+ 1-oxidoreductase (EC 1.2.1.3, 1.1.1.70), encoded by MAHDIM_12250. KEGG R02549; MetaNetX MNXR95191.
- H2O + NAD + Indoleacetaldehyde <-> 2 H+ + NADH + Indoleacetate in the cytosol. Indole-3-acetaldehyde:NAD+ oxidoreductase (EC 1.2.1.3, 1.1.1.70), encoded by MAHDIM_12250. KEGG R02678; MetaNetX MNXR95744.
- H2O + NAD + 2-Propyn-1-al <-> 2 H+ + NADH + Propynoate in the cytosol. 2-Propyn-1-al:NAD+ oxidoreductase (EC 1.2.1.3, 1.1.1.70), encoded by MAHDIM_12250. KEGG R02940; MetaNetX MNXR107839.
- 2 H2O + NAD + Glucurone -> 3 H+ + NADH + D-Glucarate in the cytosol. D-Glucuronolactone:NAD+ oxidoreductase (EC 1.2.1.3, 1.1.1.70), encoded by MAHDIM_12250. KEGG R02957; MetaNetX MNXR95753.
- H2O + NAD + 4-Trimethylammoniobutanal <-> 2 H+ + NADH + gamma-butyrobetaine in the cytosol. 4-Trimethylammoniobutanal:NAD+ 1-oxidoreductase (EC 1.2.1.3, 1.1.1.70), encoded by MAHDIM_12250. KEGG R03283; MetaNetX MNXR108074.
- H2O + NAD + Protocatechuatealdehyde <-> 2 H+ + NADH + Homoprotocatechuate in the cytosol. 3,4-Dihydroxyphenylacetaldehyde:NAD+ oxidoreductase (EC 1.2.1.3, 1.1.1.70), encoded by MAHDIM_12250. KEGG R03300; MetaNetX MNXR94831.
- H2O + NAD + 3-Oxo-2-methylpropanoate <-> 2 H+ + NADH + Methylmalonate in the cytosol. (S)-Methylmalonate semialdehyde:NAD+ oxidoreductase (EC 1.2.1.3, 1.1.1.70), encoded by MAHDIM_12250.
- H2O + NAD + Imidazole acetaldehyde <-> 2 H+ + NADH + 4-Imidazoleacetate in the cytosol. Imidazole acetaldehyde:NAD+ oxidoreductase (EC 1.2.1.3, 1.1.1.70), encoded by MAHDIM_12250. KEGG R04065; MetaNetX MNXR95745.
- H2O + NAD + 3alpha,7alpha-Dihydroxy-5beta-cholestan-26-al <-> 2 H+ + NADH + 3alpha,7alpha-Dihydroxy-5beta-cholestanate in the cytosol. 3alpha,7alpha-Dihydroxy-5beta-cholestan-26-al:NAD+ oxidoreductase (EC 1.2.1.3, 1.1.1.70), encoded by MAHDIM_12250. KEGG R04506; MetaNetX MNXR108934.
- H2O + NAD + 3,4-Dihydroxymandelaldehyde <-> 2 H+ + NADH + Dihydroxymandelic acid in the cytosol. 3,4-Dihydroxymandelaldehyde:NAD+ oxidoreductase (EC 1.2.1.3, 1.1.1.70), encoded by MAHDIM_12250. KEGG R04882; MetaNetX MNXR109188.
- H2O + NAD + 3-Methoxy-4-hydroxyphenylglycolaldehyde <-> 2 H+ + NADH + Vanillylmandelic acid in the cytosol. 3-Methoxy-4-hydroxyphenylglycolaldehyde:NAD+ oxidoreductase (EC 1.2.1.3, 1.1.1.70), encoded by MAHDIM_12250. KEGG R04891; MetaNetX MNXR109196.
- H2O + NAD + 5-Hydroxyindoleacetaldehyde <-> 2 H+ + NADH + 5-Hydroxyindoleacetate in the cytosol. 5-Hydroxyindoleacetaldehyde:NAD+ oxidoreductase (EC 1.2.1.3, 1.1.1.70), encoded by MAHDIM_12250. KEGG R04903; MetaNetX MNXR109205.
- H2O + NAD + N4-Acetylaminobutanal <-> 2 H+ + NADH + 4-Acetamidobutanoate in the cytosol. N4-Acetylaminobutanal:NAD+ oxidoreductase (EC 1.2.1.3, 1.1.1.70), encoded by MAHDIM_12250. KEGG R05050; MetaNetX MNXR101805.
- H2O + NAD + 2-Chloroethanal <-> 2 H+ + NADH + Chloroacetic acid in the cytosol. Chloroacetaldehyde:NAD+ oxidoreductase (EC 1.2.1.3, 1.1.1.70), encoded by MAHDIM_12250. KEGG R05286; MetaNetX MNXR109457.
- H2O + NAD + Perillaldehyde <-> 2 H+ + NADH + Perillic acid in the cytosol. Aldehyde:NAD+ oxidoreductase (EC 1.2.1.3, 1.1.1.70), encoded by MAHDIM_12250. KEGG R06366; MetaNetX MNXR110183.
- ATP + CoA + fa1 -> PPi + AMP + fa1coa in the cytosol. FACOAL140(ISO) (EC 6.2.1.2, 6.2.1.3), encoded by MAHDIM_04390.
- ATP + CoA + fa4 -> PPi + AMP + fa4coa in the cytosol. FACOAL150(anteiso) (EC 6.2.1.2, 6.2.1.3), encoded by MAHDIM_04390.
- ATP + CoA + fa3 -> PPi + AMP + fa3coa in the cytosol. FACOAL150(ISO) (EC 6.2.1.2, 6.2.1.3), encoded by MAHDIM_04390.
- ATP + CoA + fa6 -> PPi + AMP + fa6coa in the cytosol. FACOAL160(ISO) (EC 6.2.1.2, 6.2.1.3), encoded by MAHDIM_04390.
- ATP + CoA + fa12 -> PPi + AMP + fa12coa in the cytosol. FACOAL170(anteiso) (EC 6.2.1.2, 6.2.1.3), encoded by MAHDIM_04390.
- ATP + CoA + fa11 -> PPi + AMP + fa11coa in the cytosol. FACOAL170(ISO) (EC 6.2.1.2, 6.2.1.3), encoded by MAHDIM_04390.
- ATP + CoA + Myristic acid -> PPi + H+ + AMP + Myristoyl-CoA in the cytosol. acyl-coenzyme A ligase (EC 6.2.1.2, 6.2.1.3), encoded by MAHDIM_04390.
- ATP [cytosol] + CoA [cytosol] + H+ [extracellular space] + Decanoate [extracellular space] -> PPi [cytosol] + 2 H+ [cytosol] + AMP [cytosol] + Decanoyl-CoA [cytosol]. fatty-acid-CoA ligase (decanoate transport via vectoral Co-A coupling) (EC 6.2.1.2, 6.2.1.3), encoded by MAHDIM_04390.
- ATP [cytosol] + CoA [cytosol] + H+ [extracellular space] + ddca [extracellular space] -> PPi [cytosol] + 2 H+ [cytosol] + AMP [cytosol] + Lauroyl-CoA [cytosol]. fatty-acid-CoA ligase (dodecanoate transport via vectoral Co-A coupling) (EC 6.2.1.2, 6.2.1.3), encoded by MAHDIM_04390.
- ATP [cytosol] + CoA [cytosol] + H+ [extracellular space] + Myristic acid [extracellular space] -> PPi [cytosol] + 2 H+ [cytosol] + AMP [cytosol] + Myristoyl-CoA [cytosol]. fatty-acid-CoA ligase (tetradecanoate transport via vectoral Co-A coupling) (EC 6.2.1.2, 6.2.1.3), encoded by MAHDIM_04390.
- ATP [cytosol] + CoA [cytosol] + H+ [extracellular space] + tetradecenoate [extracellular space] -> PPi [cytosol] + H+ [cytosol] + AMP [cytosol] + Tetradecenoyl-CoA [cytosol]. fatty-acid-CoA ligase (tetradecenoate transport via vectoral Co-A coupling) (EC 6.2.1.2, 6.2.1.3), encoded by MAHDIM_04390.
- ATP [cytosol] + CoA [cytosol] + H+ [extracellular space] + Palmitate [extracellular space] -> PPi [cytosol] + 2 H+ [cytosol] + AMP [cytosol] + Palmitoyl-CoA [cytosol]. fatty-acid-CoA ligase (hexadecanoate transport via vectoral Co-A coupling) (EC 6.2.1.2, 6.2.1.3), encoded by MAHDIM_04390.
- ATP [cytosol] + CoA [cytosol] + H+ [extracellular space] + hexadecenoate [extracellular space] -> PPi [cytosol] + H+ [cytosol] + AMP [cytosol] + Hexadecenoyl-CoA [cytosol]. fatty-acid-CoA ligase (hexadecenoate transport via vectoral Co-A coupling) (EC 6.2.1.2, 6.2.1.3), encoded by MAHDIM_04390.
- ATP [cytosol] + CoA [cytosol] + H+ [extracellular space] + ocdca [extracellular space] -> PPi [cytosol] + 2 H+ [cytosol] + AMP [cytosol] + strcoa [cytosol]. fatty-acid-CoA ligase (octadecanoate transport via vectoral Co-A coupling) (EC 6.2.1.2, 6.2.1.3), encoded by MAHDIM_04390.
- ATP [cytosol] + CoA [cytosol] + H+ [extracellular space] + octadecenoate [extracellular space] -> PPi [cytosol] + H+ [cytosol] + AMP [cytosol] + Octadecenoyl-CoA [cytosol]. fatty-acid-CoA ligase (octadecenoate transport via vectoral Co-A coupling) (EC 6.2.1.2, 6.2.1.3), encoded by MAHDIM_04390.
- ATP [cytosol] + CoA [cytosol] + H+ [extracellular space] + Hexanoate [extracellular space] -> PPi [cytosol] + 2 H+ [cytosol] + AMP [cytosol] + Hexanoyl-CoA [cytosol]. fatty-acid-CoA ligase (hexanoate transport via vectoral Co-A coupling) (EC 6.2.1.2, 6.2.1.3), encoded by MAHDIM_04390.
- ATP [cytosol] + CoA [cytosol] + H+ [extracellular space] + octanoate [extracellular space] -> PPi [cytosol] + 2 H+ [cytosol] + AMP [cytosol] + Octanoyl-CoA [cytosol]. fatty-acid-CoA ligase (octanoate transport via vectoral Co-A coupling) (EC 6.2.1.2, 6.2.1.3), encoded by MAHDIM_04390.
- ATP + CoA + octadecynoate -> PPi + AMP + Octadecynoyl-CoA in the cytosol. fatty-acid--CoA ligase (octadecynoate) (EC 6.2.1.2, 6.2.1.3), encoded by MAHDIM_04390.
- ATP + CoA + ocdca -> PPi + H+ + AMP + strcoa in the cytosol. acyl-coenzyme A ligase (EC 6.2.1.2, 6.2.1.3), encoded by MAHDIM_04390. MetaNetX MNXR99164.
- ATP + CoA + ddca -> PPi + H+ + AMP + Lauroyl-CoA in the cytosol. acyl-coenzyme A ligase (EC 6.2.1.2, 6.2.1.3), encoded by MAHDIM_04390. MetaNetX MNXR120051.
- ATP + CoA + Decanoate -> PPi + H+ + AMP + Decanoyl-CoA in the cytosol. fatty-acid--CoA ligase (decanoate), peroxisomal (EC 6.2.1.2, 6.2.1.3), encoded by MAHDIM_04390. MetaNetX MNXR118203.
- H2O + NAD + octanal <-> 2 H+ + NADH + octanoate in the cytosol. 1-octanal dehydrogenase (NAD+) (EC 1.2.1.3, 1.1.1.70), encoded by MAHDIM_12250. MetaNetX MNXR95760.
- ATP + CoA + octanoate -> PPi + H+ + AMP + Octanoyl-CoA in the cytosol. octanoyl-CoA ligase (EC 6.2.1.2, 6.2.1.3), encoded by MAHDIM_04390. MetaNetX MNXR99205.
- H2O + NAD + 1-Octanal <-> 2 H+ + NADH + octanoate in the cytosol. fatty aldehyde dehydrogenase (EC 1.2.1.3, 1.1.1.70), encoded by MAHDIM_12250.
- ATP + CoA + Fatty acid (Iso-C16:1) <-> PPi + H+ + AMP + Iso-C16:1 CoA in the cytosol. fatty-acid--CoA ligase (Iso-C16:1) (EC 6.2.1.2, 6.2.1.3), encoded by MAHDIM_04390.
- ATP + CoA + Fatty acid (Anteiso-C17:1) <-> PPi + H+ + AMP + Anteiso-C17:1 CoA in the cytosol. fatty-acid--CoA ligase (anteiso-C17:1) (EC 6.2.1.2, 6.2.1.3), encoded by MAHDIM_04390.
- ATP + CoA + Fatty acid (Iso-C17:1) <-> PPi + H+ + AMP + Iso-C17:1 CoA in the cytosol. fatty-acid--CoA ligase (Iso-C17:1) (EC 6.2.1.2, 6.2.1.3), encoded by MAHDIM_04390.
- ATP + CoA + fa1 -> PPi + AMP + Iso-C14:0 CoA in the cytosol. fatty-acid--CoA ligase (Iso-C14:0) (EC 6.2.1.2, 6.2.1.3), encoded by MAHDIM_04390.
- ATP + CoA + fa4 -> PPi + AMP + Anteiso-C15:0 CoA in the cytosol. fatty-acid--CoA ligase (anteiso-C15:0) (EC 6.2.1.2, 6.2.1.3), encoded by MAHDIM_04390.
- ATP + CoA + fa3 -> PPi + AMP + Iso-C15:0 CoA in the cytosol. fatty-acid--CoA ligase (Iso-C15:0) (EC 6.2.1.2, 6.2.1.3), encoded by MAHDIM_04390.
- ATP + CoA + fa6 -> PPi + AMP + Iso-C16:0 CoA in the cytosol. fatty-acid--CoA ligase (Iso-C16:0) (EC 6.2.1.2, 6.2.1.3), encoded by MAHDIM_04390.
- ATP + CoA + fa11 -> PPi + AMP + Iso-C17:0 CoA in the cytosol. fatty-acid--CoA ligase (Iso-C17:0) (EC 6.2.1.2, 6.2.1.3), encoded by MAHDIM_04390.
- ATP + CoA + Oleate -> PPi + H+ + AMP + cis-octadec-9-enoyl-coa in the cytosol. acyl coa transferase (c18:1(c9)) (EC 6.2.1.2, 6.2.1.3), encoded by MAHDIM_04390. MetaNetX MNXR122919.
- H2O + NAD + 3-Butyn-1-al <-> 2 H+ + NADH + 3-Butynoate in the cytosol. 3-Butyn-1-al:NAD+ oxidoreductase (EC 1.2.1.3, 1.1.1.70), encoded by MAHDIM_12250.
- H2O + NAD + 2-Oxopropanal -> 2 H+ + Pyruvate + NADH in the cytosol. ALDEHYDE DEHYDROGENASE (EC 1.2.1.3, 1.1.1.70), encoded by MAHDIM_12250.

Genes: MAHDIM_12250, MAHDIM_04390